Reactions with no subsystem in Rhodococcus hoagii 103S
Subsystem of EMBL GEMs Rhodococcus hoagii 103S, a genome-scale metabolic model of Rhodococcus hoagii 103S. It holds 20 reactions and 14 genes.

1. Alcohol dehydrogenase (propanol) (ALCD3), EC 1.1.1.202
   Nicotinamide adenine dinucleotide + 1-Propanol <-> H+ + Nicotinamide adenine dinucleotide - reduced + Propanal  (cytosol)
   Genes: WP_041674470.1

2. Alcohol dehydrogenase (butanol) NADP depnedent (ALCD4y), EC 1.1.1, 1.1.1.-, 1.1.1.1
   Nicotinamide adenine dinucleotide phosphate + Butanol -> Butanal + H+ + Nicotinamide adenine dinucleotide phosphate - reduced  (cytosol)
   Genes: WP_041674470.1

3. Arsenate reductase (thioredoxin) (ASR2), EC 1.20.4.4
   Arsenate + Reduced thioredoxin -> Arsenite + H2O + Oxidized thioredoxin  (cytosol)
   Genes: WP_005515965.1

4. 4 carboxymuconolactone decarboxylase (CMLDC), EC 4.1.1.44
   4-Carboxymuconolactone -> CO2 + H+ + 5-Oxo-4,5-dihydrofuran-2-acetate  (cytosol)
   Genes: WP_005514551.1

5. Cysteine lyase (nadph) (CYSLY3)
   L-Cysteine + H+ + Nicotinamide adenine dinucleotide phosphate - reduced -> L-Alanine + Hydrogen sulfide + Nicotinamide adenine dinucleotide phosphate  (cytosol)
   Genes: WP_013415252.1

6. Biomass reaction (Growth)
   0.000215957 10-Formyltetrahydrofolate + 0.497466 L-Alanine + 0.000215957 S-Adenosyl-L-methionine + 0.286451 L-Arginine + 0.233442 L-Asparagine + 0.233442 L-Aspartate + 52.4155 ATP + 0.00504062 Calcium + 0.00504062 Chloride + 0.000557809 Coenzyme A + 9.68419e-05 Co2+ + 0.129292 CTP + 0.000686609 Cu2+ + 0.0886878 L-Cysteine + 0.0253397 DATP + 0.0261638 DCTP + 0.0261638 DGTP + 0.0253397 DTTP + 0.000215957 Flavin adenine dinucleotide oxidized + 0.00650293 Fe2+ + 0.00756142 Fe3+ + 0.254849 L-Glutamine + 0.254849 L-Glutamate + 0.59329 Glycine + 0.208303 GTP + 47.0666 H2O + 0.0917461 L-Histidine + 0.281354 L-Isoleucine + 0.189029 Potassium + 0.436303 L-Leucine + 0.332324 L-Lysine + 0.148832 L-Methionine + 0.00840103 Magnesium + 0.000215957 5,10-Methylenetetrahydrofolate + 0.000669178 Mn2+ + 9.68419e-05 Menaquinol 8 + 0.00177318 Nicotinamide adenine dinucleotide + 0.000432883 Nicotinamide adenine dinucleotide phosphate + 0.179414 L-Phenylalanine + 0.214074 L-Proline + 0.000215957 Pyridoxal 5'-phosphate + 0.000215957 Riboflavin + 0.208977 L-Serine + 0.004201 Sulfate + 0.000215957 5,6,7,8-Tetrahydrofolate + 0.000215957 Thiamine diphosphate + 0.245675 L-Threonine + 0.0550478 L-Tryptophan + 0.133541 L-Tyrosine + 0.0968419 Undecaprenyl-diphospho-N-acetylmuramoyl-(N-acetylglucosamine)-L-ala-D-glu-meso-2,6-diaminopimeloyl-D-ala-D-ala + 0.139553 UTP + 0.409798 L-Valine + 0.000330231 Zinc -> 52.2462 ADP + 52.2462 H+ + 52.242 Phosphate + 0.749462 Diphosphate  (cytosol)

7. ECHH 0 (ECHH_0)
   H2 + 2 Ferredoxin (oxidized) 2[4Fe-4S] <-> 2 H+ + 2 Ferredoxin (reduced) 2[4Fe-4S]  (cytosol)

8. 3 hydroxyacyl CoA dehydratase  3 hydroxydodecanoyl CoA (ECOAH5_2)
   (S)-3-Hydroxydodecanoyl-CoA <-> H2O + Trans Dodec 2 enoyl CoA  (cytosol)
   Genes: WP_022598246.1

9. Glutathione peroxidase (GTHPe_1)
   Oxidized glutathione + 2 H2O <-> 2 Reduced glutathione + Hydrogen peroxide  (extracellular space)
   Genes: WP_013416577.1

10. Acetohydroxy acid isomeroreductase (KARA1i), EC 1.1.1.86
   (S)-2-Acetolactate + H+ + Nicotinamide adenine dinucleotide phosphate - reduced -> (R)-2,3-Dihydroxy-3-methylbutanoate + Nicotinamide adenine dinucleotide phosphate  (cytosol)
   Genes: WP_005519013.1

11. 3-ketoacyl-CoA thiolase (KAT2), EC 2.3.1.9
   3-Oxohexanoyl-CoA + Coenzyme A -> Acetyl-CoA + Butanoyl-CoA  (cytosol)
   Genes: WP_005517163.1 or WP_013414876.1 or WP_037085979.1

12. 3-ketoacyl-CoA thiolase (KAT3), EC 2.3.1.9
   3-Oxooctanoyl-CoA + Coenzyme A -> Acetyl-CoA + Hexanoyl-CoA (n-C6:0CoA)  (cytosol)
   Genes: WP_005517163.1 or WP_013414876.1 or WP_037085979.1

13. 3-ketoacyl-CoA thiolase (KAT4), EC 2.3.1.9
   3-Oxodecanoyl-CoA + Coenzyme A -> Acetyl-CoA + Octanoyl-CoA (n-C8:0CoA)  (cytosol)
   Genes: WP_005517163.1 or WP_013414876.1 or WP_037085979.1

14. 3-ketoacyl-CoA thiolase (KAT5), EC 2.3.1.9
   3-Oxododecanoyl-CoA + Coenzyme A -> Acetyl-CoA + Decanoyl-CoA (n-C10:0CoA)  (cytosol)
   Genes: WP_005517163.1 or WP_013414876.1 or WP_037085979.1

15. 3-ketoacyl-CoA thiolase (KAT6), EC 2.3.1.9
   3-Oxotetradecanoyl-CoA + Coenzyme A -> Acetyl-CoA + Dodecanoyl-CoA (n-C12:0CoA)  (cytosol)
   Genes: WP_005517163.1 or WP_013414876.1 or WP_037085979.1

16. 3-ketoacyl-CoA thiolase (KAT7), EC 2.3.1.9
   3-Oxohexadecanoyl-CoA + Coenzyme A -> Acetyl-CoA + Tetradecanoyl-CoA (n-C14:0CoA)  (cytosol)
   Genes: WP_005517163.1 or WP_013414876.1 or WP_037085979.1

17. OP4ENH3, EC 4.2.1.80
   H2O + 2-Oxopent-4-enoate -> 4-Hydroxy-2-oxopentanoate  (cytosol)
   Genes: WP_005515899.1

18. HOPNTAL3, EC 4.1.3.39
   4-Hydroxy-2-oxopentanoate -> Acetaldehyde + Pyruvate  (cytosol)
   Genes: WP_013417307.1

19. Phosphoglycerate mutase (PGM_1), EC 5.4.2.12
   3-Phospho-D-glycerate <-> D-Glycerate 2-phosphate  (cytosol)
   Genes: WP_013416491.1

20. PPGKr, EC 3.1.3.9
   D-Glucose 6-phosphate + H2O -> D-Glucose + Phosphate  (cytosol)
   Genes: WP_013415812.1